PHAs Metabolism in an organism or community that the file does not name
Subsystem of SRR9274872.asm1 (Gibbons-Lab/2021_microbiome_course_data), a genome-scale metabolic model of an organism or community that the file does not name. It holds 95 reactions and 3 genes.
The model file names no subsystems; reactions are grouped by the subsystem or pathway that their identifiers have in BiGG, VMH, KEGG or MetaCyc, so a group may be only a fragment of its pathway.

1. 3 Hydroxyacyl ACPCoA Transacylase (3HAACOAT80)
   (R)-3-Hydroxyoctanoyl-[acyl-carrier protein] + Coenzyme A <=> Acyl carrier protein + (R)-Hydroxyoctanoyl-CoA  (cytosol)
   MetaNetX MNXR94875

2. 3 hydroxyacyl Coa dehydratase   3R  3 hydroxyoctanoyl CoA (RECOAH3)
   (R)-Hydroxyoctanoyl-CoA <=> H2O + Trans-Oct-2-enoyl-CoA  (cytosol)
   Genes: k141_167_1

3. R hydroxy acyl CoA thioesterase  C80 (RHACOAE80)
   (R)-Hydroxyoctanoyl-CoA + H2O => 3 hydroxyoctanoic acid + Coenzyme A + H+  (cytosol)

4. R 3 Hydroxyacid Acyl CoA Synthetase  C80 (ACSPHAC80)
   3 hydroxyoctanoic acid + ATP + Coenzyme A => (R)-Hydroxyoctanoyl-CoA + AMP + Diphosphate  (cytosol)
   Genes: k141_137_19

5. 3R  3 Hydroxyacyl CoANADP oxidoreductase (RHACOAR80), EC 1.1.1.36
   3-Oxooctanoyl-CoA + H+ + Nicotinamide adenine dinucleotide phosphate - reduced <=> (R)-Hydroxyoctanoyl-CoA + Nicotinamide adenine dinucleotide phosphate  (cytosol)
   Genes: k141_58_94
   MetaNetX MNXR104024

6. R 3 Hydroxyacid Acyl CoA Synthetase  C40 (ACSPHAC40)
   ATP + (R)-3-Hydroxybutanoate + Coenzyme A => (R)-3-Hydroxybutyryl-CoA + AMP + Diphosphate  (cytosol)
   Genes: k141_137_19

7. 3R  3 Hydroxyacyl CoANADP oxidoreductase (RHACOAR100), EC 1.1.1.36
   3-Oxodecanoyl-CoA + H+ + Nicotinamide adenine dinucleotide phosphate - reduced <=> (R)-Hydroxydecanoyl-CoA + Nicotinamide adenine dinucleotide phosphate  (cytosol)
   Genes: k141_58_94
   MetaNetX MNXR104020

8. 3 hydroxyacyl Coa dehydratase   3R  3 hydroxydecanoyl CoA (RECOAH4)
   (R)-Hydroxydecanoyl-CoA <=> Trans-Dec-2-enoyl-CoA + H2O  (cytosol)
   Genes: k141_167_1

9. R hydroxy acyl CoA thioesterase  C100 (RHACOAE100)
   (R)-Hydroxydecanoyl-CoA + H2O => 3 hydroxydecanoic acid + Coenzyme A + H+  (cytosol)

10. R 3 Hydroxyacid Acyl CoA Synthetase  C100 (ACSPHAC100)
   3 hydroxydecanoic acid + ATP + Coenzyme A => (R)-Hydroxydecanoyl-CoA + AMP + Diphosphate  (cytosol)
   Genes: k141_137_19

11. 3R  3 Hydroxyacyl CoANADP oxidoreductase (RHACOAR101)
   3 oxo 4Z decenoyl CoA + H+ + Nicotinamide adenine dinucleotide phosphate - reduced <=> 3 Hydroxy 4Z decenoyl CoA + Nicotinamide adenine dinucleotide phosphate  (cytosol)
   Genes: k141_58_94

12. 3 hydroxyacyl Coa dehydratase   R  3 hydroxy  4Z  decenyl CoA (RECOAH26)
   3 Hydroxy 4Z decenoyl CoA <=> 2 trans 4 cis decadienoyl CoA + H2O  (cytosol)
   Genes: k141_167_1

13. R hydroxy phenyl acyl CoA thioesterase  C101 (RHACOAEP101)
   3 Hydroxy 4Z decenoyl CoA + H2O => 3 Hydroxy 4Z decenic acid + Coenzyme A + H+  (cytosol)

14. R 3 Hydroxyacid Acyl CoA Synthetase  C101 (ACSPHAC101)
   3 Hydroxy 4Z decenic acid + ATP + Coenzyme A => 3 Hydroxy 4Z decenoyl CoA + AMP + Diphosphate  (cytosol)
   Genes: k141_137_19

15. R  Hydroxyacyl CoANADP oxidoreductase (RHACOAR120)
   3-Oxododecanoyl-CoA + H+ + Nicotinamide adenine dinucleotide phosphate - reduced <=> (R)-3-Hydroxydodecanoyl-CoA + Nicotinamide adenine dinucleotide phosphate  (cytosol)
   Genes: k141_58_94
   Rhea 45848, 45849; MetaNetX MNXR104021

16. 3 hydroxyacyl Coa dehydratase   3R  3 hydroxydodecanoyl CoA (RECOAH5)
   (R)-3-Hydroxydodecanoyl-CoA <=> Trans-Dodec-2-enoyl-CoA + H2O  (cytosol)
   Genes: k141_167_1

17. R hydroxy acyl CoA thioesterase  C120 (RHACOAE120)
   (R)-3-Hydroxydodecanoyl-CoA + H2O => 3 Hydroxydodecanoic acid + Coenzyme A + H+  (cytosol)

18. R 3 Hydroxyacid Acyl CoA Synthetase  C120 (ACSPHAC120)
   3 Hydroxydodecanoic acid + ATP + Coenzyme A => (R)-3-Hydroxydodecanoyl-CoA + AMP + Diphosphate  (cytosol)
   Genes: k141_137_19

19. R  Hydroxyacyl CoANADP oxidoreductase (RHACOAR121d5)
   3 oxo 5Z dodedecenyl CoA + H+ + Nicotinamide adenine dinucleotide phosphate - reduced <=> (R)-Hydroxydodecanoyl-5-en-CoA + Nicotinamide adenine dinucleotide phosphate  (cytosol)
   Genes: k141_58_94

20. 3 hydroxyacyl Coa dehydratase   3R  3 hydroxy  5Z  dodedecenyl CoA (RECOAH22)
   (R)-Hydroxydodecanoyl-5-en-CoA <=> Trans cis dodedeca 2 5 dienoyl CoA + H2O  (cytosol)
   Genes: k141_167_1

21. R hydroxy acyl CoA thioesterase  C121 (RHACOAE121)
   (R)-Hydroxydodecanoyl-5-en-CoA + H2O => 3 Hydroxydodecanoic 5 en acid + Coenzyme A + H+  (cytosol)

22. R 3 Hydroxyacid Acyl CoA Synthetase  C121 (ACSPHAC121)
   3 Hydroxydodecanoic 5 en acid + ATP + Coenzyme A => (R)-Hydroxydodecanoyl-5-en-CoA + AMP + Diphosphate  (cytosol)
   Genes: k141_137_19

23. R  Hydroxyacyl CoANADP oxidoreductase (RHACOAR121d6)
   3 oxo 6Z dodedecenyl CoA + H+ + Nicotinamide adenine dinucleotide phosphate - reduced <=> 3 hydroxy 6Z dodedecenyl CoA + Nicotinamide adenine dinucleotide phosphate  (cytosol)
   Genes: k141_58_94

24. 3 hydroxyacyl Coa dehydratase   R  3 hydroxy  6Z  dodedecenyl CoA (RECOAH25)
   3 hydroxy 6Z dodedecenyl CoA <=> Trans cis dodedec 2 6 dienoyl CoA + H2O  (cytosol)
   Genes: k141_167_1

25. R hydroxy acyl CoA thioesterase  C121d6 (RHACOAE121d6)
   3 hydroxy 6Z dodedecenyl CoA + H2O => 3 Hydroxydodecanoic 6 en acid + Coenzyme A + H+  (cytosol)

26. R 3 Hydroxyacid Acyl CoA Synthetase  C121d6 (ACSPHAC121d6)
   3 Hydroxydodecanoic 6 en acid + ATP + Coenzyme A => 3 hydroxy 6Z dodedecenyl CoA + AMP + Diphosphate  (cytosol)
   Genes: k141_137_19

27. 3R  3 Hydroxyacyl CoANADP oxidoreductase (RHACOAR140), EC 1.1.1.36
   3-Oxotetradecanoyl-CoA + H+ + Nicotinamide adenine dinucleotide phosphate - reduced <=> (R)-3-hydroxytetradecanoyl-coa + Nicotinamide adenine dinucleotide phosphate  (cytosol)
   Genes: k141_58_94
   MetaNetX MNXR104022

28. 3 hydroxyacyl Coa dehydratase   3R  3 hydroxytetradecanoyl CoA (RECOAH6)
   (R)-3-hydroxytetradecanoyl-coa <=> H2O + Trans-Tetradec-2-enoyl-CoA  (cytosol)
   Genes: k141_167_1

29. R hydroxy acyl CoA thioesterase  C140 (RHACOAE140)
   (R)-3-hydroxytetradecanoyl-coa + H2O => 3 Hydroxytetradecanoic acid + Coenzyme A + H+  (cytosol)

30. R 3 Hydroxyacid Acyl CoA Synthetase  C140 (ACSPHAC140)
   3 Hydroxytetradecanoic acid + ATP + Coenzyme A => (R)-3-hydroxytetradecanoyl-coa + AMP + Diphosphate  (cytosol)
   Genes: k141_137_19

31. R  Hydroxyacyl CoANADP oxidoreductase (RHACOAR141d5)
   3 oxo 5Z tetradecenyl CoA + H+ + Nicotinamide adenine dinucleotide phosphate - reduced <=> 3 hydroxy 5Z tetradecenyl CoA + Nicotinamide adenine dinucleotide phosphate  (cytosol)
   Genes: k141_58_94

32. 3 hydroxyacyl Coa dehydratase   3R  3 hydroxy  5Z  tetradecenyl CoA (RECOAH23)
   3 hydroxy 5Z tetradecenyl CoA <=> H2O + Trans cis tetradeca 2 5 dienoyl CoA  (cytosol)
   Genes: k141_167_1

33. R hydroxy acyl CoA thioesterase  C141 (RHACOAE141d5)
   3 hydroxy 5Z tetradecenyl CoA + H2O => 3 hydroxy 5Z tetradecenic acid + Coenzyme A + H+  (cytosol)

34. R 3 Hydroxyacid Acyl CoA Synthetase  C141 (ACSPHAC141d5)
   3 hydroxy 5Z tetradecenic acid + ATP + Coenzyme A => 3 hydroxy 5Z tetradecenyl CoA + AMP + Diphosphate  (cytosol)
   Genes: k141_137_19

35. R  Hydroxyacyl CoANADP oxidoreductase (RHACOAR141d7)
   3 oxo 7Z tetradecenyl CoA + H+ + Nicotinamide adenine dinucleotide phosphate - reduced <=> (R)-3-hydroxy-cis-myristol-7-eoyl-CoA + Nicotinamide adenine dinucleotide phosphate  (cytosol)
   Genes: k141_58_94

36. 3 hydroxyacyl Coa dehydratase   3R  3 hydroxy  7Z  tetradecenyl CoA (RECOAH21)
   (R)-3-hydroxy-cis-myristol-7-eoyl-CoA <=> H2O + Trans cis tetradeca 2 7 dienoyl CoA  (cytosol)
   Genes: k141_167_1

37. R hydroxy acyl CoA thioesterase  C141 (RHACOAE141)
   (R)-3-hydroxy-cis-myristol-7-eoyl-CoA + H2O => 3 hydroxy cis myristol 7 en + Coenzyme A + H+  (cytosol)

38. R 3 Hydroxyacid Acyl CoA Synthetase  C141 (ACSPHAC141)
   3 hydroxy cis myristol 7 en + ATP + Coenzyme A => (R)-3-hydroxy-cis-myristol-7-eoyl-CoA + AMP + Diphosphate  (cytosol)
   Genes: k141_137_19

39. R  Hydroxyacyl CoANADP oxidoreductase (RHACOAR142)
   3 oxo 5Z 8Z tetradec dienyl CoA + H+ + Nicotinamide adenine dinucleotide phosphate - reduced <=> 3 hydroxy 5Z 8Z tetradecedienyl CoA + Nicotinamide adenine dinucleotide phosphate  (cytosol)
   Genes: k141_58_94

40. 3 hydroxyacyl Coa dehydratase   3R  3 hydroxy 5Z 8Z  tetradecedienyl CoA (RECOAH24)
   3 hydroxy 5Z 8Z tetradecedienyl CoA <=> H2O + Trans cis cis tetradec 2 5 8 trienoyl CoA  (cytosol)
   Genes: k141_167_1

41. R hydroxy acyl CoA thioesterase  C142 (RHACOAE142)
   3 hydroxy 5Z 8Z tetradecedienyl CoA + H2O => 3 hydroxy 5Z 8Z tetradecedienic acid + Coenzyme A + H+  (cytosol)

42. R 3 Hydroxyacid Acyl CoA Synthetase  C142 (ACSPHAC142)
   3 hydroxy 5Z 8Z tetradecedienic acid + ATP + Coenzyme A => 3 hydroxy 5Z 8Z tetradecedienyl CoA + AMP + Diphosphate  (cytosol)
   Genes: k141_137_19

43. 3R  3 Hydroxyacyl CoANADP oxidoreductase (RHACOAR60), EC 1.1.1.36
   3-Oxohexanoyl-CoA + H+ + Nicotinamide adenine dinucleotide phosphate - reduced <=> (R)-Hydroxyhexanoyl-CoA + Nicotinamide adenine dinucleotide phosphate  (cytosol)
   Genes: k141_58_94
   MetaNetX MNXR104023

44. 3 hydroxyacyl Coa dehydratase   3R  3 hydroxyhexanoyl CoA (RECOAH2)
   (R)-Hydroxyhexanoyl-CoA <=> H2O + Trans-Hex-2-enoyl-CoA  (cytosol)
   Genes: k141_167_1

45. R hydroxy acyl CoA thioesterase  C60 (RHACOAE60)
   (R)-Hydroxyhexanoyl-CoA + H2O => 3 hydroxyhexanoic acid + Coenzyme A + H+  (cytosol)

46. R 3 Hydroxyacid Acyl CoA Synthetase  C60 (ACSPHAC60)
   3 hydroxyhexanoic acid + ATP + Coenzyme A => (R)-Hydroxyhexanoyl-CoA + AMP + Diphosphate  (cytosol)
   Genes: k141_137_19

47. 3R  3 Hydroxyacyl CoANADP oxidoreductase (RHACOAR70)
   3 oxoheptanoyl CoA + H+ + Nicotinamide adenine dinucleotide phosphate - reduced <=> 3 Hydroxyheptanoyl CoA + Nicotinamide adenine dinucleotide phosphate  (cytosol)
   Genes: k141_58_94

48. 3 hydroxyacyl Coa dehydratase   3R  3 hydroxyheptanoyl CoA (RECOAH9)
   3 Hydroxyheptanoyl CoA <=> H2O + Hep 2 enoyl CoA  (cytosol)
   Genes: k141_167_1

49. R hydroxy acyl CoA thioesterase  C70 (RHACOAE70)
   3 Hydroxyheptanoyl CoA + H2O => 3 hydroxyheptanoic acid + Coenzyme A + H+  (cytosol)

50. R 3 Hydroxyacid Acyl CoA Synthetase  C70 (ACSPHAC70)
   3 hydroxyheptanoic acid + ATP + Coenzyme A => 3 Hydroxyheptanoyl CoA + AMP + Diphosphate  (cytosol)
   Genes: k141_137_19

51. 3R  3 Hydroxyacyl CoANADP oxidoreductase (RHACOAR90)
   3 Oxononanoyl CoA + H+ + Nicotinamide adenine dinucleotide phosphate - reduced <=> 3 Hydroxynonanoyl CoA + Nicotinamide adenine dinucleotide phosphate  (cytosol)
   Genes: k141_58_94

52. 3 hydroxyacyl Coa dehydratase   3R  3 hydroxynonanoyl CoA (RECOAH10)
   3 Hydroxynonanoyl CoA <=> H2O + Nona 2 enoyl CoA  (cytosol)
   Genes: k141_167_1

53. R hydroxy acyl CoA thioesterase  C90 (RHACOAE90)
   3 Hydroxynonanoyl CoA + H2O => 3 hydroxynonanoic acid + Coenzyme A + H+  (cytosol)

54. R 3 Hydroxyacid Acyl CoA Synthetase  C90 (ACSPHAC90)
   3 hydroxynonanoic acid + ATP + Coenzyme A => 3 Hydroxynonanoyl CoA + AMP + Diphosphate  (cytosol)
   Genes: k141_137_19

55. R  Hydroxyacyl CoANADP oxidoreductase (RHACOARP100)
   3 Oxophenyldecanoyl CoA + H+ + Nicotinamide adenine dinucleotide phosphate - reduced <=> 3 Hydroxyphenyldecanoyl CoA + Nicotinamide adenine dinucleotide phosphate  (cytosol)
   Genes: k141_58_94

56. 3 hydroxyacyl Coa dehydratase   3R  3 hydroxyphenyldecanoyl CoA (RECOAH11)
   3 Hydroxyphenyldecanoyl CoA <=> H2O + Phenyl deca 2 enoyl CoA  (cytosol)
   Genes: k141_167_1

57. R hydroxy phenyl acyl CoA thioesterase  Phenyl C100 (RHACOAEP100)
   3 Hydroxyphenyldecanoyl CoA + H2O => 3 Hydroxy 10 phenyldecanoic acid + Coenzyme A + H+  (cytosol)

58. R 3 Hydroxyacid Acyl CoA Synthetase  Phenyl C100 (ACSPHACP100)
   3 Hydroxy 10 phenyldecanoic acid + ATP + Coenzyme A => 3 Hydroxyphenyldecanoyl CoA + AMP + Diphosphate  (cytosol)
   Genes: k141_137_19

59. R  Hydroxyacyl CoANADP oxidoreductase (RHACOARP40)
   3 Oxophenylbutanoyl CoA + H+ + Nicotinamide adenine dinucleotide phosphate - reduced <=> 3 Hydroxyphenylbutanoyl CoA + Nicotinamide adenine dinucleotide phosphate  (cytosol)
   Genes: k141_58_94

60. 3 hydroxyacyl Coa dehydratase   3R  3 hydroxyphenylbutanoyl CoA (RECOAH17)
   3 Hydroxyphenylbutanoyl CoA <=> H2O + 4 Phenyl but 2 enoyl CoA  (cytosol)
   Genes: k141_167_1

61. R hydroxy phenyl acyl CoA thioesterase  Phenyl C40 (RHACOAEP40)
   3 Hydroxyphenylbutanoyl CoA + H2O => 3 Hydroxyphenylbutanoic acid + Coenzyme A + H+  (cytosol)

62. R 3 Hydroxyacid Acyl CoA Synthetase  Phenyl C40 (ACSPHACP40)
   3 Hydroxyphenylbutanoic acid + ATP + Coenzyme A => 3 Hydroxyphenylbutanoyl CoA + AMP + Diphosphate  (cytosol)
   Genes: k141_137_19

63. R  Hydroxyacyl CoANADP oxidoreductase (RHACOARP50)
   3 Oxophenylpentanoyl CoA + H+ + Nicotinamide adenine dinucleotide phosphate - reduced <=> 3 Hydroxyphenylpentanoyl CoA + Nicotinamide adenine dinucleotide phosphate  (cytosol)
   Genes: k141_58_94

64. 3 hydroxyacyl Coa dehydratase   3R  3 hydroxyphenylpentanoyl CoA (RECOAH16)
   3 Hydroxyphenylpentanoyl CoA <=> H2O + Phenyl pent 2 enoyl CoA  (cytosol)
   Genes: k141_167_1

65. R hydroxy phenyl acyl CoA thioesterase  Phenyl C50 (RHACOAEP50)
   3 Hydroxyphenylpentanoyl CoA + H2O => 3 Hydroxy 5 phenylpentanoic acic + Coenzyme A + H+  (cytosol)

66. R 3 Hydroxyacid Acyl CoA Synthetase  Phenyl C50 (ACSPHACP50)
   3 Hydroxy 5 phenylpentanoic acic + ATP + Coenzyme A => 3 Hydroxyphenylpentanoyl CoA + AMP + Diphosphate  (cytosol)
   Genes: k141_137_19

67. R  Hydroxyacyl CoANADP oxidoreductase (RHACOARP60)
   3 Oxophenylhexanoyl CoA + H+ + Nicotinamide adenine dinucleotide phosphate - reduced <=> 3 Hydroxyphenylhexanoyl CoA + Nicotinamide adenine dinucleotide phosphate  (cytosol)
   Genes: k141_58_94

68. 3 hydroxyacyl Coa dehydratase   3R  3 hydroxyphenylhexanoyl CoA (RECOAH15)
   3 Hydroxyphenylhexanoyl CoA <=> H2O + Phenyl hexa 2 enoyl CoA  (cytosol)
   Genes: k141_167_1

69. R hydroxy phenyl acyl CoA thioesterase  Phenyl C60 (RHACOAEP60)
   3 Hydroxyphenylhexanoyl CoA + H2O => 3 Hydroxy 6 phenylhexanoic acid + Coenzyme A + H+  (cytosol)

70. R 3 Hydroxyacid Acyl CoA Synthetase  Phenyl C60 (ACSPHACP60)
   3 Hydroxy 6 phenylhexanoic acid + ATP + Coenzyme A => 3 Hydroxyphenylhexanoyl CoA + AMP + Diphosphate  (cytosol)
   Genes: k141_137_19

71. R  Hydroxyacyl CoANADP oxidoreductase (RHACOARP70)
   3 Oxophenylheptanoyl CoA + H+ + Nicotinamide adenine dinucleotide phosphate - reduced <=> 3 Hydroxyphenylheptanoyl CoA + Nicotinamide adenine dinucleotide phosphate  (cytosol)
   Genes: k141_58_94

72. 3 hydroxyacyl Coa dehydratase   3R  3 hydroxyphenylheptanoyl CoA (RECOAH14)
   3 Hydroxyphenylheptanoyl CoA <=> H2O + Phenyl hepta 2 enoyl CoA  (cytosol)
   Genes: k141_167_1

73. R hydroxy phenyl acyl CoA thioesterase  Phenyl C70 (RHACOAEP70)
   3 Hydroxyphenylheptanoyl CoA + H2O => 3 Hydroxy 7 phenylheptanoic acid + Coenzyme A + H+  (cytosol)

74. R 3 Hydroxyacid Acyl CoA Synthetase  Phenyl C70 (ACSPHACP70)
   3 Hydroxy 7 phenylheptanoic acid + ATP + Coenzyme A => 3 Hydroxyphenylheptanoyl CoA + AMP + Diphosphate  (cytosol)
   Genes: k141_137_19

75. R  Hydroxyacyl CoANADP oxidoreductase (RHACOARP80)
   3 Oxophenyloctanoyl CoA + H+ + Nicotinamide adenine dinucleotide phosphate - reduced <=> 3 Hydroxyphenyloctanoyl CoA + Nicotinamide adenine dinucleotide phosphate  (cytosol)
   Genes: k141_58_94

76. 3 hydroxyacyl Coa dehydratase   3R  3 hydroxyphenyloctanoyl CoA (RECOAH13)
   3 Hydroxyphenyloctanoyl CoA <=> H2O + Phenyl octa 2 enoyl CoA  (cytosol)
   Genes: k141_167_1

77. R hydroxy phenyl acyl CoA thioesterase  Phenyl C80 (RHACOAEP80)
   3 Hydroxyphenyloctanoyl CoA + H2O => 3 Hydroxy 8 phenyloctanoic acid + Coenzyme A + H+  (cytosol)

78. R 3 Hydroxyacid Acyl CoA Synthetase  Phenyl C80 (ACSPHACP80)
   3 Hydroxy 8 phenyloctanoic acid + ATP + Coenzyme A => 3 Hydroxyphenyloctanoyl CoA + AMP + Diphosphate  (cytosol)
   Genes: k141_137_19

79. R  Hydroxyacyl CoANADP oxidoreductase (RHACOARP90)
   3 Oxophenylnonanoyl CoA + H+ + Nicotinamide adenine dinucleotide phosphate - reduced <=> 3 Hydroxyphenylnonanoyl CoA + Nicotinamide adenine dinucleotide phosphate  (cytosol)
   Genes: k141_58_94

80. 3 hydroxyacyl Coa dehydratase   3R  3 hydroxyphenylnonanoyl CoA (RECOAH12)
   3 Hydroxyphenylnonanoyl CoA <=> H2O + Phenyl nona 2 enoyl CoA  (cytosol)
   Genes: k141_167_1

81. R hydroxy phenyl acyl CoA thioesterase  Phenyl C90 (RHACOAEP90)
   3 Hydroxyphenylnonanoyl CoA + H2O => 3 Hydroxy 9 phenylnonanoic acid + Coenzyme A + H+  (cytosol)

82. R 3 Hydroxyacid Acyl CoA Synthetase  Phenyl C90 (ACSPHACP90)
   3 Hydroxy 9 phenylnonanoic acid + ATP + Coenzyme A => 3 Hydroxyphenylnonanoyl CoA + AMP + Diphosphate  (cytosol)
   Genes: k141_137_19

83. R  Hydroxyacyl CoANADP oxidoreductase (RHACOART60)
   3 Oxo 6 acetylthiohexanoyl CoA + H+ + Nicotinamide adenine dinucleotide phosphate - reduced <=> 3 Hydroxy 6 acetylthiohexanoyl CoA + Nicotinamide adenine dinucleotide phosphate  (cytosol)
   Genes: k141_58_94

84. 3 hydroxyacyl Coa dehydratase   3R  3 hydroxy 6 acetylthiohexanoyl CoA (RECOAH19)
   3 Hydroxy 6 acetylthiohexanoyl CoA <=> 6 acetylthiohex 2 enoyl CoA + H2O  (cytosol)
   Genes: k141_167_1

85. R hydroxy acetylthio acyl CoA thioesterase  Acetylthio C60 (RHACOAET60)
   3 Hydroxy 6 acetylthiohexanoyl CoA + H2O => 3 Hydroxy 6acetylthiohexanoic acid + Coenzyme A + H+  (cytosol)

86. R 3 Hydroxyacid Acyl CoA Synthetase  Acetylthio C60 (ACSPHACT60)
   3 Hydroxy 6acetylthiohexanoic acid + ATP + Coenzyme A => 3 Hydroxy 6 acetylthiohexanoyl CoA + AMP + Diphosphate  (cytosol)
   Genes: k141_137_19

87. R 3 Hydroxyacid Acyl CoA Synthetase  C160 (ACSPHAC160)
   3 Hydroxyhexadecanoic acid + ATP + Coenzyme A => 3 Hydroxyhexadecanoyl CoA + AMP + Diphosphate  (cytosol)
   Genes: k141_137_19

88. 3 hydroxyacyl Coa dehydratase   3R  3 hydroxyhexadecanoyl CoA (RECOAH7)
   3 Hydroxyhexadecanoyl CoA <=> H2O + Trans-Hexadec-2-enoyl-CoA  (cytosol)
   Genes: k141_167_1

89. R hydroxy acyl CoA thioesterase  C160 (RHACOAE160)
   3 Hydroxyhexadecanoyl CoA + H2O => 3 Hydroxyhexadecanoic acid + Coenzyme A + H+  (cytosol)

90. R 3 Hydroxyacid Acyl CoA Synthetase  C50 (ACSPHAC50)
   3 Hydroxypentanoic acid + ATP + Coenzyme A => 3 Hydroxpypentoyl CoA + AMP + Diphosphate  (cytosol)
   Genes: k141_137_19

91. 3 hydroxyacyl Coa dehydratase   3R  3 hydroxypentanoyl CoA (RECOAH8)
   3 Hydroxpypentoyl CoA <=> H2O + Pent-2-enoyl-CoA  (cytosol)
   Genes: k141_167_1

92. R hydroxy acyl CoA thioesterase  C50 (RHACOAE50)
   3 Hydroxpypentoyl CoA + H2O => 3 Hydroxypentanoic acid + Coenzyme A + H+  (cytosol)

93. R 3 Hydroxyacid Acyl CoA Synthetase  Acetylthio C40 (ACSPHACT40)
   3 Hydroxy 4 acetylthiobutanoic acid + ATP + Coenzyme A => 3 Hydroxy 4 acetylthiobutanyl CoA + AMP + Diphosphate  (cytosol)
   Genes: k141_137_19

94. 3 hydroxyacyl Coa dehydratase   3R  3 hydroxy 4 acetylthiobutanoyl CoA (RECOAH20)
   3 Hydroxy 4 acetylthiobutanyl CoA <=> 4 acetylthiobut 2 enoyl CoA + H2O  (cytosol)
   Genes: k141_167_1

95. R hydroxy acetylthio acyl CoA thioesterase  Acetylthio C40 (RHACOAET40)
   3 Hydroxy 4 acetylthiobutanyl CoA + H2O => 3 Hydroxy 4 acetylthiobutanoic acid + Coenzyme A + H+  (cytosol)